A KEGG organism pathway
Organism: Paracoccus saliphilus (Prokaryotes > Bacteria > Alphaproteobacteria > Paracoccus) (part 1 of 2)
The steps and any description are KEGG's general ones. This genome's genes are matched to them by orthology.

[Reaction sequence 1]
1) Acetyl-CoA <=> Acetoacetyl-CoA. 2 Acetyl-CoA <=> CoA + Acetoacetyl-CoA (R00238, EC 2.3.1.16, 2.3.1.9). Catalysed by acetyl-CoA C-acetyltransferase: JHX88_01010, JHX88_01605, JHX88_13275, JHX88_13980, JHX88_14960, JHX88_18880, JHX88_19975.
2) Acetoacetyl-CoA <=> (R)-3-Hydroxybutanoyl-CoA. (R)-3-Hydroxybutanoyl-CoA + NADP+ <=> Acetoacetyl-CoA + NADPH + H+ (R01977, EC 1.1.1.36). Catalysed by acetoacetyl-CoA reductase: phbB (JHX88_18885).
3) (R)-3-Hydroxybutanoyl-CoA <=> Crotonoyl-CoA. (R)-3-Hydroxybutanoyl-CoA <=> Crotonoyl-CoA + H2O (R03027, EC 4.2.1.55). Catalysed by 3-hydroxybutyryl-CoA dehydratase: JHX88_10115.
4) Crotonoyl-CoA <=> (2S)-Ethylmalonyl-CoA. (2S)-Ethylmalonyl-CoA + NADP+ <=> Crotonoyl-CoA + CO2 + NADPH + H+ (R09291, EC 1.3.1.85). Catalysed by crotonyl-CoA carboxylase/reductase: ccrA (JHX88_04440).
5) (2S)-Ethylmalonyl-CoA <=> (2R)-Ethylmalonyl-CoA (R09979, EC 5.1.99.1). Catalysed by methylmalonyl-CoA/ethylmalonyl-CoA epimerase: mce (JHX88_16995).
6) (2R)-Ethylmalonyl-CoA <=> (2S)-Methylsuccinyl-CoA (R09292, EC 5.4.99.63). Catalysed by ethylmalonyl-CoA mutase: JHX88_04430.
7) (2S)-Methylsuccinyl-CoA <=> 2-Methylfumaryl-CoA. (2S)-Methylsuccinyl-CoA + Electron-transferring flavoprotein <=> 2-Methylfumaryl-CoA + Reduced electron-transferring flavoprotein (R09293, EC 1.3.8.12). Catalysed by (2S)-methylsuccinyl-CoA dehydrogenase: JHX88_05830.
8) 2-Methylfumaryl-CoA <=> L-erythro-3-Methylmalyl-CoA. L-erythro-3-Methylmalyl-CoA <=> 2-Methylfumaryl-CoA + H2O (R05076, EC 4.2.1.148). Catalysed by 2-methylfumaryl-CoA hydratase: JHX88_13525.
9) L-erythro-3-Methylmalyl-CoA <=> Propanoyl-CoA + Glyoxylate. Propanoyl-CoA + Glyoxylate <=> L-erythro-3-Methylmalyl-CoA (R00934, EC 4.1.3.24). Catalysed by malyl-CoA/(S)-citramalyl-CoA lyase: JHX88_01975, JHX88_17895, JHX88_20315.
10) Glyoxylate <=> L-Malyl-CoA. L-Malyl-CoA <=> Acetyl-CoA + Glyoxylate (R00473, EC 4.1.3.24). Catalysed by malyl-CoA/(S)-citramalyl-CoA lyase: JHX88_01975, JHX88_17895, JHX88_20315.
11) L-Malyl-CoA <=> (S)-Malate. L-Malyl-CoA + H2O <=> (S)-Malate + CoA (R10612, EC 3.1.2.30). Catalysed by (3S)-malyl-CoA thioesterase: JHX88_13540.
12) From the product of step 9: Propanoyl-CoA <=> (S)-Methylmalonyl-CoA. ATP + Propanoyl-CoA + HCO3- <=> ADP + Orthophosphate + (S)-Methylmalonyl-CoA (R01859, EC 6.4.1.3). Catalysed by propionyl-CoA carboxylase alpha subunit: JHX88_11670; propionyl-CoA carboxylase beta subunit: JHX88_11645.
13) (S)-Methylmalonyl-CoA <=> (R)-Methylmalonyl-CoA. (R)-Methylmalonyl-CoA <=> (S)-Methylmalonyl-CoA (R02765, EC 5.1.99.1). Catalysed by methylmalonyl-CoA/ethylmalonyl-CoA epimerase: mce.
14) (R)-Methylmalonyl-CoA <=> Succinyl-CoA (R00833, EC 5.4.99.2). Catalysed by methylmalonyl-CoA mutase: scpA (JHX88_11690).

[Reaction sequence 2]
1) beta-D-Glucose 6-phosphate <=> D-Glucono-1,5-lactone 6-phosphate. beta-D-Glucose 6-phosphate + NADP+ <=> D-Glucono-1,5-lactone 6-phosphate + NADPH + H+ (R02736, EC 1.1.1.363, 1.1.1.49). Catalysed by glucose-6-phosphate 1-dehydrogenase: zwf (JHX88_10245). Alternatively: beta-D-Glucose 6-phosphate + NAD+ <=> D-Glucono-1,5-lactone 6-phosphate + NADH + H+ (R10907, EC 1.1.1.363). Catalysed by glucose-6-phosphate 1-dehydrogenase: zwf.
2) D-Glucono-1,5-lactone 6-phosphate <=> 6-Phospho-D-gluconate. D-Glucono-1,5-lactone 6-phosphate + H2O <=> 6-Phospho-D-gluconate (R02035, EC 3.1.1.31). Catalysed by 6-phosphogluconolactonase: pgl (JHX88_10240).
3) 6-Phospho-D-gluconate <=> D-Ribulose 5-phosphate. 6-Phospho-D-gluconate + NADP+ <=> D-Ribulose 5-phosphate + CO2 + NADPH + H+ (R01528, EC 1.1.1.44). Catalysed by 6-phosphogluconate dehydrogenase: gndA (JHX88_09405), gndA (JHX88_11520). Alternatively: 6-Phospho-D-gluconate + NAD+ <=> D-Ribulose 5-phosphate + CO2 + NADH + H+ (R10221, EC 1.1.1.343). Catalysed by 6-phosphogluconate dehydrogenase: gndA.
4) D-Ribulose 5-phosphate <=> D-Xylulose 5-phosphate (R01529, EC 5.1.3.1). Catalysed by ribulose-phosphate 3-epimerase: JHX88_01995.
5) From the product of step 3: D-Ribulose 5-phosphate <=> D-Ribose 5-phosphate. D-Ribose 5-phosphate <=> D-Ribulose 5-phosphate (R01056, EC 5.3.1.6). Catalysed by ribose 5-phosphate isomerase A: rpiA (JHX88_04690).
6) D-Ribose 5-phosphate + D-Xylulose 5-phosphate <=> Sedoheptulose 7-phosphate + D-Glyceraldehyde 3-phosphate. Sedoheptulose 7-phosphate + D-Glyceraldehyde 3-phosphate <=> D-Ribose 5-phosphate + D-Xylulose 5-phosphate (R01641, EC 2.2.1.1). Catalysed by transketolase: tkt (JHX88_07015), JHX88_10990, JHX88_10995.
7) Sedoheptulose 7-phosphate + D-Glyceraldehyde 3-phosphate <=> D-Erythrose 4-phosphate + D-Fructose 6-phosphate (R08575, EC 2.2.1.2). Catalysed by transaldolase: fsa (JHX88_01290).
8) D-Erythrose 4-phosphate + D-Xylulose 5-phosphate <=> D-Fructose 6-phosphate + D-Glyceraldehyde 3-phosphate. D-Fructose 6-phosphate + D-Glyceraldehyde 3-phosphate <=> D-Erythrose 4-phosphate + D-Xylulose 5-phosphate (R01067, EC 2.2.1.1). Catalysed by transketolase: tkt, JHX88_10990, JHX88_10995.
9) D-Fructose 6-phosphate <=> alpha-D-Glucose 6-phosphate. alpha-D-Glucose 6-phosphate <=> D-Fructose 6-phosphate (R13199, EC 5.3.1.9). Catalysed by glucose-6-phosphate isomerase: pgi (JHX88_10235).
10) alpha-D-Glucose 6-phosphate <=> beta-D-Glucose 6-phosphate (R02739, EC 5.3.1.9). Catalysed by glucose-6-phosphate isomerase: pgi.

[Reaction sequence 3]
1) L-Aspartate <=> 4-Phospho-L-aspartate. ATP + L-Aspartate <=> ADP + 4-Phospho-L-aspartate (R00480, EC 2.7.2.4). Catalysed by aspartate kinase: JHX88_01915, JHX88_04180.
2) 4-Phospho-L-aspartate <=> L-Aspartate 4-semialdehyde. L-Aspartate 4-semialdehyde + Orthophosphate + NADP+ <=> 4-Phospho-L-aspartate + NADPH + H+ (R02291, EC 1.2.1.11). Catalysed by aspartate-semialdehyde dehydrogenase: JHX88_01195.
3) L-Aspartate 4-semialdehyde <=> L-2,4-Diaminobutanoate. L-Glutamate + L-Aspartate 4-semialdehyde <=> 2-Oxoglutarate + L-2,4-Diaminobutanoate (R06977, EC 2.6.1.76). Catalysed by diaminobutyrate-2-oxoglutarate transaminase: ectB (JHX88_04170); L-2,4-diaminobutyrate transaminase: JHX88_09875.
4) L-2,4-Diaminobutanoate <=> N(gamma)-Acetyldiaminobutyrate. L-2,4-Diaminobutanoate + Acetyl-CoA <=> N(gamma)-Acetyldiaminobutyrate + CoA (R06978, EC 2.3.1.178). Catalysed by L-2,4-diaminobutyric acid acetyltransferase: ectA (JHX88_04165).
5) N(gamma)-Acetyldiaminobutyrate <=> Ectoine. N(gamma)-Acetyldiaminobutyrate <=> H2O + Ectoine (R06979, EC 4.2.1.108). Catalysed by L-ectoine synthase: JHX88_04175.

[Reaction sequence 4]
1) beta-D-Glucose 6-phosphate <=> D-Glucono-1,5-lactone 6-phosphate. Reaction R02736 (zwf), as in step 1 of reaction sequence 2.
2) D-Glucono-1,5-lactone 6-phosphate <=> 6-Phospho-D-gluconate. Reaction R02035 (pgl), as in step 2 of reaction sequence 2.
3) 6-Phospho-D-gluconate <=> 2-Dehydro-3-deoxy-6-phospho-D-gluconate. 6-Phospho-D-gluconate <=> 2-Dehydro-3-deoxy-6-phospho-D-gluconate + H2O (R02036, EC 4.2.1.12). Catalysed by phosphogluconate dehydratase: JHX88_08335.
4) 2-Dehydro-3-deoxy-6-phospho-D-gluconate <=> D-Glyceraldehyde 3-phosphate + Pyruvate (R05605, EC 4.1.2.14). Catalysed by 2-dehydro-3-deoxyphosphogluconate aldolase / (4S)-4-hydroxy-2-oxoglutarate aldolase: eda (JHX88_04725).

[Reaction sequence 5]
1) Ectoine <=> N(alpha)-Acetyl-L-2,4-diaminobutyrate. Ectoine + H2O <=> N(alpha)-Acetyl-L-2,4-diaminobutyrate (R09800, EC 3.5.4.44). Catalysed by ectoine hydrolase: doeA (JHX88_09815).
2) N(alpha)-Acetyl-L-2,4-diaminobutyrate <=> L-2,4-Diaminobutanoate. N(alpha)-Acetyl-L-2,4-diaminobutyrate + H2O <=> L-2,4-Diaminobutanoate + Acetate (R09801, EC 3.5.1.125). Catalysed by N2-acetyl-L-2,4-diaminobutanoate deacetylase: doeB (JHX88_09810).
3) L-2,4-Diaminobutanoate <=> L-Aspartate 4-semialdehyde. Reaction R06977 (ectB, JHX88_09875), as in step 3 of reaction sequence 3.
4) L-Aspartate 4-semialdehyde <=> L-Aspartate. L-Aspartate 4-semialdehyde + NAD+ + H2O <=> L-Aspartate + NADH + H+ (R09805, EC 1.2.1.-). Catalysed by aspartate-semialdehyde dehydrogenase: JHX88_09870.

[Reaction sequence 6]
1) Nitrate <=> Nitrite. Nitrite + Acceptor + H2O <=> Nitrate + Reduced acceptor (R00798, EC 1.7.99.-). Catalysed by assimilatory nitrate reductase catalytic subunit: JHX88_21275.
2) Nitrite <=> Ammonia. Ammonia + 3 NAD+ + 2 H2O <=> Nitrite + 3 NADH + 3 H+ (R00787, EC 1.7.1.4). Catalysed by nitrite reductase [NAD(P)H] small subunit: nirD (JHX88_21270); nitrite reductase [NAD(P)H] large subunit: JHX88_21265. Alternatively: Ammonia + 3 NADP+ + 2 H2O <=> Nitrite + 3 NADPH + 3 H+ (R00789, EC 1.7.1.4). Catalysed by nitrite reductase [NAD(P)H] small subunit: nirD; nitrite reductase [NAD(P)H] large subunit: JHX88_21265.

[Reaction sequence 7]
1) Phosphoenolpyruvate + CO2 <=> Oxaloacetate. Orthophosphate + Oxaloacetate <=> H2O + Phosphoenolpyruvate + CO2 (R00345, EC 4.1.1.31). Catalysed by phosphoenolpyruvate carboxylase: JHX88_17865, JHX88_20285.
2) Oxaloacetate <=> (S)-Malate. (S)-Malate + NAD+ <=> Oxaloacetate + NADH + H+ (R00342, EC 1.1.1.37). Catalysed by malate dehydrogenase: mdh (JHX88_13550).

[Reaction sequence 8]
1) (S)-Malate <=> Pyruvate + CO2. (S)-Malate + NADP+ <=> Pyruvate + CO2 + NADPH + H+ (R00216, EC 1.1.1.40). Catalysed by malate dehydrogenase (oxaloacetate-decarboxylating)(NADP+): JHX88_03370, JHX88_11725.
2) Pyruvate <=> Phosphoenolpyruvate. ATP + Pyruvate + Orthophosphate <=> AMP + Phosphoenolpyruvate + Diphosphate (R00206, EC 2.7.9.1). Catalysed by pyruvate, orthophosphate dikinase: JHX88_13630.

[Reaction sequence 9 (genes listed for only part of it)]
1) Acetyl-CoA <=> Malonyl-CoA. ATP + Acetyl-CoA + HCO3- <=> ADP + Orthophosphate + Malonyl-CoA (R00742, EC 6.4.1.2). Catalysed by acetyl-CoA carboxylase, biotin carboxylase subunit: accC (JHX88_11560), accC (JHX88_13100); acetyl-CoA carboxylase carboxyl transferase subunit alpha: JHX88_18810; acetyl-CoA carboxylase carboxyl transferase subunit beta: JHX88_01485; acetyl-CoA carboxylase biotin carboxyl carrier protein: accB (JHX88_13095).
2) Malonyl-CoA <=> 3-Oxopropanoate. Reaction R00740. No gene is listed for this step.
3) 3-Oxopropanoate <=> 3-Hydroxypropanoate. Reaction R09289. No gene is listed for this step.
4) 3-Hydroxypropanoate <=> 3-Hydroxypropionyl-CoA. Reaction R09286. No gene is listed for this step.
5) 3-Hydroxypropionyl-CoA <=> Propenoyl-CoA. 3-Hydroxypropionyl-CoA <=> Propenoyl-CoA + H2O (R03045, EC 4.2.1.17). Catalysed by 3-hydroxyacyl-CoA dehydrogenase / enoyl-CoA hydratase / 3-hydroxybutyryl-CoA epimerase: JHX88_01005.
6) Propenoyl-CoA <=> Propanoyl-CoA. Propanoyl-CoA + NADP+ <=> Propenoyl-CoA + NADPH + H+ (R00919, EC 1.3.1.-). Catalysed by acrylyl-CoA reductase (NADPH): JHX88_10905.
7) Propanoyl-CoA <=> (S)-Methylmalonyl-CoA. Reaction R01859 (JHX88_11670, JHX88_11645), as in step 12 of reaction sequence 1.
8) (S)-Methylmalonyl-CoA <=> (R)-Methylmalonyl-CoA. Reaction R02765 (mce), as in step 13 of reaction sequence 1.
9) (R)-Methylmalonyl-CoA <=> Succinyl-CoA. Reaction R00833 (scpA), as in step 14 of reaction sequence 1.
10) Succinyl-CoA <=> Succinate. Reaction R00406. No gene is listed for this step.
11) Succinate <=> Fumarate. Quinone + Succinate <=> Hydroquinone + Fumarate (R02164, EC 1.3.5.1). Catalysed by succinate dehydrogenase flavoprotein subunit: JHX88_13510; succinate dehydrogenase iron-sulfur subunit: JHX88_13490; succinate dehydrogenase cytochrome b subunit: sdhC (JHX88_13520); succinate dehydrogenase membrane anchor subunit: sdhD (JHX88_13515).
12) Fumarate <=> (S)-Malate. (S)-Malate <=> Fumarate + H2O (R01082, EC 4.2.1.2). Catalysed by fumarate hydratase, class II: fumC (JHX88_01210).
13) (S)-Malate <=> L-Malyl-CoA. Reaction R00406. No gene is listed for this step.
14) L-Malyl-CoA <=> Acetyl-CoA + Glyoxylate. Reaction R00473 (JHX88_01975, JHX88_17895, JHX88_20315), as in step 10 of reaction sequence 1.
15) From the product of step 6: Propanoyl-CoA <=> L-erythro-3-Methylmalyl-CoA. Reaction R00934 (JHX88_01975, JHX88_17895, JHX88_20315), as in step 9 of reaction sequence 1.
16) L-erythro-3-Methylmalyl-CoA <=> 2-Methylfumaryl-CoA. Reaction R05076 (JHX88_13525), as in step 8 of reaction sequence 1.
17) 2-Methylfumaryl-CoA <=> 3-Methylfumaryl-CoA. Reaction R09283. No gene is listed for this step.
18) 3-Methylfumaryl-CoA <=> (3S)-Citramalyl-CoA. 3-Methylfumaryl-CoA + H2O <=> (3S)-Citramalyl-CoA (R09282, EC 4.2.1.153). Catalysed by 3-methylfumaryl-CoA hydratase: JHX88_01625.
19) (3S)-Citramalyl-CoA <=> Acetyl-CoA + Pyruvate (R00237, EC 4.1.3.25). Catalysed by malyl-CoA/(S)-citramalyl-CoA lyase: JHX88_01975, JHX88_17895, JHX88_20315.

[Reaction sequence 10 (genes listed for only part of it)]
1) CO2 + D-Ribulose 1,5-bisphosphate <=> 3-Phospho-D-glycerate. Reaction R00024. No gene is listed for this step.
2) 3-Phospho-D-glycerate <=> 3-Phospho-D-glyceroyl phosphate. ATP + 3-Phospho-D-glycerate <=> ADP + 3-Phospho-D-glyceroyl phosphate (R01512, EC 2.7.2.3). Catalysed by phosphoglycerate kinase: JHX88_13615.
3) 3-Phospho-D-glyceroyl phosphate <=> D-Glyceraldehyde 3-phosphate. D-Glyceraldehyde 3-phosphate + Orthophosphate + NAD+ <=> 3-Phospho-D-glyceroyl phosphate + NADH + H+ (R01061, EC 1.2.1.12). Catalysed by glyceraldehyde 3-phosphate dehydrogenase (phosphorylating): gap (JHX88_04340).
4) D-Glyceraldehyde 3-phosphate <=> Glycerone phosphate (R01015, EC 5.3.1.1). Catalysed by triosephosphate isomerase (TIM): JHX88_04655.
5) D-Glyceraldehyde 3-phosphate + Glycerone phosphate <=> D-Fructose 1,6-bisphosphate. D-Fructose 1,6-bisphosphate <=> Glycerone phosphate + D-Glyceraldehyde 3-phosphate (R01068, EC 4.1.2.13). Catalysed by fructose-bisphosphate aldolase, class II: JHX88_17220; fructose-bisphosphate aldolase, class I: JHX88_13610.
6) D-Fructose 1,6-bisphosphate <=> D-Fructose 6-phosphate. D-Fructose 1,6-bisphosphate + H2O <=> D-Fructose 6-phosphate + Orthophosphate (R00762, EC 3.1.3.11). Catalysed by fructose-1,6-bisphosphatase I: JHX88_17225; fructose-1,6-bisphosphatase II / sedoheptulose-1,7-bisphosphatase: glpX (JHX88_12620).
7) D-Fructose 6-phosphate + D-Glyceraldehyde 3-phosphate <=> D-Erythrose 4-phosphate + D-Xylulose 5-phosphate. Reaction R01067 (tkt, JHX88_10990, JHX88_10995), as in step 8 of reaction sequence 2.
8) D-Erythrose 4-phosphate + Glycerone phosphate <=> Sedoheptulose 1,7-bisphosphate. Sedoheptulose 1,7-bisphosphate <=> Glycerone phosphate + D-Erythrose 4-phosphate (R01829, EC 4.1.2.13). Catalysed by fructose-bisphosphate aldolase, class II: JHX88_17220; fructose-bisphosphate aldolase, class I: JHX88_13610.
9) From the product of step 7: D-Erythrose 4-phosphate + D-Fructose 6-phosphate <=> Sedoheptulose 7-phosphate + D-Glyceraldehyde 3-phosphate. Reaction R08575 (fsa), as in step 7 of reaction sequence 2.
10) From the product of step 8: Sedoheptulose 1,7-bisphosphate <=> Sedoheptulose 7-phosphate. Sedoheptulose 1,7-bisphosphate + H2O <=> Sedoheptulose 7-phosphate + Orthophosphate (R01845, EC 3.1.3.11, 3.1.3.37). Catalysed by fructose-1,6-bisphosphatase II / sedoheptulose-1,7-bisphosphatase: glpX.
11) Sedoheptulose 7-phosphate + D-Glyceraldehyde 3-phosphate <=> D-Ribose 5-phosphate + D-Xylulose 5-phosphate. Reaction R01641 (tkt, JHX88_10990, JHX88_10995), as in step 6 of reaction sequence 2.
12) D-Ribose 5-phosphate <=> D-Ribulose 5-phosphate. Reaction R01056 (rpiA), as in step 5 of reaction sequence 2.
13) From the product of step 11: D-Xylulose 5-phosphate <=> D-Ribulose 5-phosphate. Reaction R01529 (JHX88_01995), as in step 4 of reaction sequence 2.
14) D-Ribulose 5-phosphate <=> D-Ribulose 1,5-bisphosphate. ATP + D-Ribulose 5-phosphate <=> ADP + D-Ribulose 1,5-bisphosphate (R01523, EC 2.7.1.19). Catalysed by phosphoribulokinase: JHX88_05085.

[Reaction sequence 11 (genes listed for only part of it)]
1) Oxaloacetate + Acetyl-CoA <=> Citrate. Citrate + CoA <=> Acetyl-CoA + H2O + Oxaloacetate (R00351, EC 2.3.3.1). Catalysed by citrate synthase: JHX88_12645.
2) Citrate <=> cis-Aconitate. Citrate <=> cis-Aconitate + H2O (R01325, EC 4.2.1.3). Catalysed by aconitate hydratase: acnA (JHX88_08405).
3) cis-Aconitate <=> Isocitrate. Isocitrate <=> cis-Aconitate + H2O (R01900, EC 4.2.1.3). Catalysed by aconitate hydratase: acnA.
4) Isocitrate <=> Oxalosuccinate. Isocitrate + NADP+ <=> Oxalosuccinate + NADPH + H+ (R01899, EC 1.1.1.42). Catalysed by isocitrate dehydrogenase: JHX88_13970.
5) Oxalosuccinate <=> 2-Oxoglutarate. Oxalosuccinate <=> 2-Oxoglutarate + CO2 (R00268, EC 1.1.1.42). Catalysed by isocitrate dehydrogenase: JHX88_13970.
6) 2-Oxoglutarate <=> L-Glutamate. L-Glutamate + NADP+ + H2O <=> 2-Oxoglutarate + Ammonia + NADPH + H+ (R00248, EC 1.4.1.13, 1.4.1.3). Catalysed by glutamate dehydrogenase (NAD(P)+): JHX88_05710; glutamate synthase (NADPH) large chain: gltB (JHX88_17125); glutamate synthase (NADPH) small chain: JHX88_17115.
7) L-Glutamate <=> L-threo-3-Methylaspartate. Reaction R00262. No gene is listed for this step.
8) L-threo-3-Methylaspartate <=> Mesaconate. Reaction R03696. No gene is listed for this step.
9) Mesaconate <=> 2-Methylfumaryl-CoA. Reaction R10904. No gene is listed for this step.
10) 2-Methylfumaryl-CoA <=> L-erythro-3-Methylmalyl-CoA. Reaction R05076 (JHX88_13525), as in step 8 of reaction sequence 1.
11) L-erythro-3-Methylmalyl-CoA <=> Glyoxylate. Reaction R00934 (JHX88_01975, JHX88_17895, JHX88_20315), as in step 9 of reaction sequence 1.
12) Glyoxylate + Acetyl-CoA <=> L-Malyl-CoA. Reaction R00473 (JHX88_01975, JHX88_17895, JHX88_20315), as in step 10 of reaction sequence 1.
13) L-Malyl-CoA <=> (S)-Malate. Reaction R10612 (JHX88_13540), as in step 11 of reaction sequence 1.
14) (S)-Malate <=> Oxaloacetate. Reaction R00342 (mdh), as in step 2 of reaction sequence 7.

[Reaction sequence 12 (genes listed for only part of it)]
1) Acetyl-CoA <=> Pyruvate. Reaction R01196 or R10866. No gene is listed for this step.
2) Pyruvate <=> Phosphoenolpyruvate. Reaction R00206 (JHX88_13630), as in step 2 of reaction sequence 8.
3) Phosphoenolpyruvate <=> Oxaloacetate. Reaction R00345 (JHX88_17865, JHX88_20285), as in step 1 of reaction sequence 7.
- Alternative to steps 2-3: Pyruvate <=> Oxaloacetate. ATP + Pyruvate + HCO3- <=> ADP + Orthophosphate + Oxaloacetate (R00344, EC 6.4.1.1). Catalysed by pyruvate carboxylase: pyc (JHX88_12220).
4) Oxaloacetate <=> (S)-Malate. Reaction R00342 (mdh), as in step 2 of reaction sequence 7.
5) (S)-Malate <=> Fumarate. Reaction R01082 (fumC), as in step 12 of reaction sequence 9.
6) Fumarate <=> Succinate. Reaction R02164 (JHX88_13510, JHX88_13490, sdhC, sdhD), as in step 11 of reaction sequence 9.
7) Succinate <=> Succinyl-CoA. ATP + Succinate + CoA <=> ADP + Orthophosphate + Succinyl-CoA (R00405, EC 6.2.1.5). Catalysed by succinyl-CoA synthetase alpha subunit: sucD (JHX88_03260), sucD (JHX88_13565); succinyl-CoA synthetase beta subunit: sucC (JHX88_03255), sucC (JHX88_13560).
8) Succinyl-CoA <=> 2-Oxoglutarate. Reaction R01197. No gene is listed for this step.
9) 2-Oxoglutarate <=> Isocitrate. Isocitrate + NADP+ <=> 2-Oxoglutarate + CO2 + NADPH + H+ (R00267, EC 1.1.1.42). Catalysed by isocitrate dehydrogenase: JHX88_13970.
10) Isocitrate <=> cis-Aconitate. Reaction R01900 (acnA), as in step 3 of reaction sequence 11.
11) cis-Aconitate <=> Citrate. Reaction R01325 (acnA), as in step 2 of reaction sequence 11.
12) Citrate <=> (3S)-Citryl-CoA. Reaction R01322. No gene is listed for this step.
13) (3S)-Citryl-CoA <=> Oxaloacetate + Acetyl-CoA. Reaction R00354. No gene is listed for this step.

[Reaction sequence 13]
1) Glycine <=> L-Serine. 5,10-Methylenetetrahydrofolate + Glycine + H2O <=> Tetrahydrofolate + L-Serine (R00945, EC 2.1.2.1). Catalysed by glycine hydroxymethyltransferase: JHX88_06305, JHX88_17860, JHX88_20280.
2) L-Serine <=> Hydroxypyruvate. L-Serine + Glyoxylate <=> Hydroxypyruvate + Glycine (R00588, EC 2.6.1.45). Catalysed by alanine-glyoxylate transaminase / serine-glyoxylate transaminase / serine-pyruvate transaminase: JHX88_05840, JHX88_08080.
3) Hydroxypyruvate <=> D-Glycerate. D-Glycerate + NAD+ <=> Hydroxypyruvate + NADH + H+ (R01388, EC 1.1.1.26, 1.1.1.81). Catalysed by glyoxylate reductase: JHX88_09220; glyoxylate/hydroxypyruvate reductase: JHX88_12425, JHX88_19535, JHX88_19800.
4) D-Glycerate <=> 2-Phospho-D-glycerate. D-Glycerate + ATP <=> 2-Phospho-D-glycerate + ADP (R08572, EC 2.7.1.165). Catalysed by glycerate 2-kinase: JHX88_17890, JHX88_20320.
5) 2-Phospho-D-glycerate <=> Phosphoenolpyruvate. 2-Phospho-D-glycerate <=> Phosphoenolpyruvate + H2O (R00658, EC 4.2.1.11). Catalysed by enolase 1/2/3: eno (JHX88_08710).
6) Phosphoenolpyruvate <=> Oxaloacetate. Reaction R00345 (JHX88_17865, JHX88_20285), as in step 1 of reaction sequence 7.
7) Oxaloacetate <=> (S)-Malate. Reaction R00342 (mdh), as in step 2 of reaction sequence 7.
8) (S)-Malate <=> L-Malyl-CoA. ATP + (S)-Malate + CoA <=> ADP + Orthophosphate + L-Malyl-CoA (R01256, EC 6.2.1.9). Catalysed by malate-CoA ligase subunit alpha: sucD (JHX88_17875), sucD (JHX88_20295); malate-CoA ligase subunit beta: JHX88_17880, JHX88_20300.
9) L-Malyl-CoA <=> Glyoxylate. Reaction R00473 (JHX88_01975, JHX88_17895, JHX88_20315), as in step 10 of reaction sequence 1.
10) Glyoxylate <=> Glycine. Reaction R00588 (JHX88_05840, JHX88_08080), as in step 2 of reaction sequence 13.

[Reaction sequence 14]
1) Sulfate <=> Adenylyl sulfate. ATP + Sulfate <=> Diphosphate + Adenylyl sulfate (R00529, EC 2.7.7.4). Catalysed by bifunctional enzyme CysN/CysC: cysN (JHX88_20630), cysN (JHX88_21805); sulfate adenylyltransferase subunit 2: cysD (JHX88_20635), cysD (JHX88_21810); sulfate adenylyltransferase: JHX88_22105.
2) Adenylyl sulfate <=> 3'-Phosphoadenylyl sulfate. ATP + Adenylyl sulfate <=> ADP + 3'-Phosphoadenylyl sulfate (R00509, EC 2.7.1.25). Catalysed by bifunctional enzyme CysN/CysC: cysN.
3) 3'-Phosphoadenylyl sulfate <=> Sulfite. Thioredoxin + 3'-Phosphoadenylyl sulfate <=> Thioredoxin disulfide + Sulfite + Adenosine 3',5'-bisphosphate (R02021, EC 1.8.4.8). Catalysed by phosphoadenosine phosphosulfate reductase: JHX88_07825.
4) Sulfite <=> Hydrogen sulfide. Hydrogen sulfide + 3 NADP+ + 3 H2O <=> Sulfite + 3 NADPH + 3 H+ (R00858, EC 1.8.1.2). Catalysed by sulfite reductase (NADPH) hemoprotein beta-component: JHX88_07820.

[Reaction sequence 15 (genes listed for only part of it)]
1) D-Galacturonate <=> D-Tagaturonate (R01983, EC 5.3.1.12). Catalysed by glucuronate isomerase: uxaC (JHX88_07195).
2) D-Tagaturonate <=> D-Altronate. Reaction R02555. No gene is listed for this step.
3) D-Altronate <=> 2-Dehydro-3-deoxy-D-gluconate. Reaction R01540. No gene is listed for this step.
4) 2-Dehydro-3-deoxy-D-gluconate <=> 2-Dehydro-3-deoxy-6-phospho-D-gluconate. ATP + 2-Dehydro-3-deoxy-D-gluconate <=> ADP + 2-Dehydro-3-deoxy-6-phospho-D-gluconate (R01541, EC 2.7.1.45). Catalysed by 2-dehydro-3-deoxygluconokinase: JHX88_17380.
5) 2-Dehydro-3-deoxy-6-phospho-D-gluconate <=> Pyruvate + D-Glyceraldehyde 3-phosphate. Reaction R05605 (eda), as in step 4 of reaction sequence 4.

[Reaction sequence 16 (genes listed for only part of it)]
1) S,S-Dimethyl-beta-propiothetin <=> 3-(Methylthio)propanoate. Reaction R10333. No gene is listed for this step.
2) 3-(Methylthio)propanoate <=> 3-(Methylthio)propanoyl-CoA. ATP + 3-(Methylthio)propanoate + CoA <=> AMP + Diphosphate + 3-(Methylthio)propanoyl-CoA (R10820, EC 6.2.1.44). Catalysed by 3-(methylthio)propionyl---CoA ligase: JHX88_02275.
3) 3-(Methylthio)propanoyl-CoA <=> 3-(Methylthio)acryloyl-CoA. 3-(Methylthio)propanoyl-CoA + Acceptor <=> 3-(Methylthio)acryloyl-CoA + Reduced acceptor (R11130, EC 1.3.99.41). Catalysed by 3-(methylsulfanyl)propanoyl-CoA dehydrogenase: JHX88_01020, JHX88_05715.
4) 3-(Methylthio)acryloyl-CoA <=> Methanethiol + Acetaldehyde. 3-(Methylthio)acryloyl-CoA + 2 H2O <=> Acetaldehyde + Methanethiol + CoA + CO2 (R10936, EC 4.2.1.155). Catalysed by (methylthio)acryloyl-CoA hydratase: JHX88_11465.

[Further reactions]
- Crotonoyl-CoA <=> (S)-3-Hydroxybutanoyl-CoA. (S)-3-Hydroxybutanoyl-CoA <=> Crotonoyl-CoA + H2O (R03026, EC 4.2.1.17). Catalysed by 3-hydroxyacyl-CoA dehydrogenase / enoyl-CoA hydratase / 3-hydroxybutyryl-CoA epimerase: JHX88_01005.
- (S)-3-Hydroxybutanoyl-CoA <=> Acetoacetyl-CoA. (S)-3-Hydroxybutanoyl-CoA + NAD+ <=> Acetoacetyl-CoA + NADH + H+ (R01975, EC 1.1.1.35). Catalysed by 3-hydroxyacyl-CoA dehydrogenase / enoyl-CoA hydratase / 3-hydroxybutyryl-CoA epimerase: JHX88_01005; 3-hydroxyacyl-CoA dehydrogenase: JHX88_11370, JHX88_12815, JHX88_15005.
- Catechol <=> 2-Hydroxymuconate semialdehyde. Catechol + Oxygen <=> 2-Hydroxymuconate semialdehyde (R00816, EC 1.13.11.2). Catalysed by catechol 2,3-dioxygenase: JHX88_05375.
- 4-Methylcatechol <=> 2-Hydroxy-5-methyl-cis,cis-muconic semialdehyde. 4-Methylcatechol + Oxygen <=> 2-Hydroxy-5-methyl-cis,cis-muconic semialdehyde (R05295, EC 1.13.11.2). Catalysed by catechol 2,3-dioxygenase: JHX88_05375.
- 5-Oxopentanoate <=> Glutarate. 5-Oxopentanoate + NAD+ + H2O <=> Glutarate + NADH + H+ (R02401, EC 1.2.1.20). Catalysed by succinate-semialdehyde dehydrogenase / glutarate-semialdehyde dehydrogenase: JHX88_03985, JHX88_11090.
- Glutarate <=> Glutaryl-CoA. Glutarate + Succinyl-CoA <=> Glutaryl-CoA + Succinate (R13035, EC 2.8.3.-). Catalysed by glutaryl-CoA transferase: JHX88_02290, JHX88_11335.
- Glutaryl-CoA <=> Crotonoyl-CoA. Glutaryl-CoA + Electron-transferring flavoprotein <=> Crotonoyl-CoA + Reduced electron-transferring flavoprotein + CO2 (R02488, EC 1.3.8.6). Catalysed by glutaryl-CoA dehydrogenase: JHX88_03490.
- D-Lysine <=> 6-Amino-2-oxohexanoate (R13034). Catalysed by D-lysine oxidase: JHX88_18465.
- trans-Cinnamate <=> cis-3-(3-Carboxyethenyl)-3,5-cyclohexadiene-1,2-diol. trans-Cinnamate + Oxygen + NADH + H+ <=> cis-3-(3-Carboxyethenyl)-3,5-cyclohexadiene-1,2-diol + NAD+ (R06783, EC 1.14.12.19). Catalysed by 3-phenylpropionate/trans-cinnamate dioxygenase ferredoxin reductase component: JHX88_02150, JHX88_07260.
- 2-(1,2-Epoxy-1,2-dihydrophenyl)acetyl-CoA <=> 2-Oxepin-2(3H)-ylideneacetyl-CoA (R09837, EC 5.3.3.18). Catalysed by 2-(1,2-epoxy-1,2-dihydrophenyl)acetyl-CoA isomerase: JHX88_09510, JHX88_14995.
- 3-Oxo-5,6-dehydrosuberyl-CoA <=> 5-Carboxy-2-pentenoyl-CoA. 3-Oxo-5,6-dehydrosuberyl-CoA + CoA <=> 5-Carboxy-2-pentenoyl-CoA + Acetyl-CoA (R09839, EC 2.3.1.223). Catalysed by 2-(1,2-epoxy-1,2-dihydrophenyl)acetyl-CoA isomerase: JHX88_09510, JHX88_14995.
- 5-Carboxy-2-pentenoyl-CoA <=> (3S)-3-Hydroxyadipyl-CoA. 5-Carboxy-2-pentenoyl-CoA + H2O <=> (3S)-3-Hydroxyadipyl-CoA (R06942, EC 4.2.1.17). Catalysed by 3-hydroxyacyl-CoA dehydrogenase / enoyl-CoA hydratase / 3-hydroxybutyryl-CoA epimerase: JHX88_01005.
- (3S)-3-Hydroxyadipyl-CoA <=> 3-Oxoadipyl-CoA. (3S)-3-Hydroxyadipyl-CoA + NAD+ <=> 3-Oxoadipyl-CoA + NADH + H+ (R06941, EC 1.1.1.157, 1.1.1.35). Catalysed by 3-hydroxybutyryl-CoA dehydrogenase: JHX88_18690, JHX88_21145; 3-hydroxyacyl-CoA dehydrogenase / enoyl-CoA hydratase / 3-hydroxybutyryl-CoA epimerase: JHX88_01005.
- 3-Oxoadipyl-CoA <=> Succinyl-CoA. Succinyl-CoA + Acetyl-CoA <=> CoA + 3-Oxoadipyl-CoA (R00829, EC 2.3.1.16). Catalysed by acetyl-CoA acyltransferase: JHX88_14960.
- Acetyl phosphate <=> Acetyl-CoA. Acetyl-CoA + Orthophosphate <=> CoA + Acetyl phosphate (R00230, EC 2.3.1.8). Catalysed by phosphate acetyltransferase: JHX88_01720.
- Acetate <=> Acetyl-CoA. ATP + Acetate + CoA <=> AMP + Diphosphate + Acetyl-CoA (R00235, EC 6.2.1.1). Catalysed by acetyl-CoA synthetase: JHX88_06265, acs (JHX88_13255).
- Formate + Tetrahydrofolate <=> 10-Formyltetrahydrofolate. Tetrahydrofolate + Formate + ATP <=> ADP + Orthophosphate + 10-Formyltetrahydrofolate (R00943, EC 6.3.4.3). Catalysed by formate--tetrahydrofolate ligase: JHX88_17905, JHX88_18320.
- 10-Formyltetrahydrofolate <=> 5,10-Methenyltetrahydrofolate. 5,10-Methenyltetrahydrofolate + H2O <=> 10-Formyltetrahydrofolate + H+ (R01655, EC 3.5.4.9). Catalysed by methylenetetrahydrofolate dehydrogenase (NADP+) / methenyltetrahydrofolate cyclohydrolase: folD (JHX88_06835), folD (JHX88_17900), folD (JHX88_20425).
- 5,10-Methenyltetrahydrofolate <=> 5,10-Methylenetetrahydrofolate. 5,10-Methylenetetrahydrofolate + NADP+ <=> 5,10-Methenyltetrahydrofolate + NADPH (R01220, EC 1.5.1.5). Catalysed by methylenetetrahydrofolate dehydrogenase (NADP+) / methenyltetrahydrofolate cyclohydrolase: folD.
- 5,10-Methylenetetrahydrofolate <=> 5-Methyltetrahydrofolate. 5-Methyltetrahydrofolate + NAD+ <=> 5,10-Methylenetetrahydrofolate + NADH + H+ (R07168, EC 1.5.1.54). Catalysed by methylenetetrahydrofolate reductase (NADH): metF (JHX88_02620), metF (JHX88_08470), JHX88_08510.
- Maleamate <=> Maleic acid. Maleic acid + Ammonia <=> Maleamate + H2O (R03540, EC 3.5.1.107). Catalysed by maleamate amidohydrolase: JHX88_06475.
- Maleic acid <=> Fumarate (R01087, EC 5.2.1.1). Catalysed by maleate isomerase: JHX88_09830.
- (2R)-3-Sulfolactate <=> 3-Sulfopyruvate. (2R)-3-Sulfolactate + NAD+ <=> 3-Sulfopyruvate + NADH + H+ (R07136, EC 1.1.1.37). Catalysed by malate dehydrogenase: mdh.
- D-Galactonate <=> 2-Dehydro-3-deoxy-D-galactonate. D-Galactonate <=> 2-Dehydro-3-deoxy-D-galactonate + H2O (R03033, EC 4.2.1.6). Catalysed by galactonate dehydratase: JHX88_16040, JHX88_19435.
- 3-Oxopropanoate <=> Acetyl-CoA. 3-Oxopropanoate + CoA + NAD+ <=> Acetyl-CoA + CO2 + NADH + H+ (R00705, EC 1.2.1.18, 1.2.1.27). Catalysed by malonate-semialdehyde dehydrogenase (acetylating) / methylmalonate-semialdehyde dehydrogenase: JHX88_04220.
- 3-Oxopropanoate <=> Acetyl-CoA. 3-Oxopropanoate + CoA + NADP+ <=> Acetyl-CoA + CO2 + NADPH + H+ (R00706, EC 1.2.1.18). Catalysed by malonate-semialdehyde dehydrogenase (acetylating) / methylmalonate-semialdehyde dehydrogenase: JHX88_04220.
- D-Fructose 6-phosphate <=> D-Fructose 1,6-bisphosphate. ATP + D-Fructose 6-phosphate <=> ADP + D-Fructose 1,6-bisphosphate (R00756, EC 2.7.1.11). Catalysed by 6-phosphofructokinase 2: JHX88_19180.
- Oxaloacetate <=> Phosphoenolpyruvate. ATP + Oxaloacetate <=> ADP + Phosphoenolpyruvate + CO2 (R00341, EC 4.1.1.49). Catalysed by phosphoenolpyruvate carboxykinase (ATP): JHX88_18740.
- 2-Oxo-2,3-dihydrofuran-5-acetate <=> 3-Oxoadipate. 2-Oxo-2,3-dihydrofuran-5-acetate + H2O <=> 3-Oxoadipate (R02991, EC 3.1.1.24). Catalysed by 3-oxoadipate enol-lactonase: JHX88_11330, pcaD (JHX88_20610).
- Methanol <=> Formaldehyde. Methanol + 2 Ferricytochrome cL <=> Formaldehyde + 2 Ferrocytochrome cL + 2 H+ (R01146, EC 1.1.2.10). Catalysed by lanthanide-dependent methanol dehydrogenase: JHX88_20910.
- Thiosulfate <=> Sulfate. Thiosulfate + 5 H2O + 8 Ferricytochrome c <=> 2 Sulfate + 8 Ferrocytochrome c + 10 H+ (R10151). Catalysed by L-cysteine S-thiosulfotransferase: soxA (JHX88_19075); L-cysteine S-thiosulfotransferase: soxX (JHX88_19090); S-sulfosulfanyl-L-cysteine sulfohydrolase: soxB (JHX88_19070); sulfane dehydrogenase subunit SoxC: soxC (JHX88_19065); sulfur-oxidizing protein SoxY: JHX88_00865, soxY (JHX88_19085); sulfur-oxidizing protein SoxZ: soxZ (JHX88_19080); S-disulfanyl-L-cysteine oxidoreductase SoxD: JHX88_19060.
- (Z)-But-2-ene-1,2,3-tricarboxylate <=> (2S,3R)-3-Hydroxybutane-1,2,3-tricarboxylate. (2S,3R)-3-Hydroxybutane-1,2,3-tricarboxylate <=> (Z)-But-2-ene-1,2,3-tricarboxylate + H2O (R04425, EC 4.2.1.99). Catalysed by aconitate hydratase A / 2-methylisocitrate dehydratase: acnA.
- Acetaldehyde <=> Acetate. Acetaldehyde + NAD+ + H2O <=> Acetate + NADH + H+ (R00710, EC 1.2.1.3). Catalysed by aldehyde dehydrogenase (NAD+): JHX88_04750, JHX88_13840, JHX88_17315, JHX88_18995, JHX88_19580.
- Acetate <=> Acetyl-CoA. ATP + Acetate + CoA <=> ADP + Acetyl-CoA + Orthophosphate (R00229, EC 6.2.1.13). Catalysed by acetate---CoA ligase (ADP-forming): JHX88_12900.
- Acetaldehyde <=> Acetate. Acetaldehyde + NADP+ + H2O <=> Acetate + NADPH + H+ (R00711, EC 1.2.1.-). Catalysed by aldehyde dehydrogenase: JHX88_00930.
- Glycolate <=> Glyoxylate. Glycolate + NADP+ <=> Glyoxylate + NADPH + H+ (R00465, EC 1.1.1.79). Catalysed by glyoxylate/hydroxypyruvate reductase: JHX88_12425, JHX88_19535, JHX88_19800.
- Glycolate <=> Glyoxylate. Glycolate + Oxygen <=> Glyoxylate + Hydrogen peroxide (R00475, EC 1.1.3.15). Catalysed by glycolate dehydrogenase FAD-linked subunit: JHX88_01355; glycolate dehydrogenase FAD-binding subunit: glcE (JHX88_01360); glycolate dehydrogenase iron-sulfur subunit: glcF (JHX88_01365).
- Glycolate <=> Glyoxylate. Glycolate + Acceptor <=> Glyoxylate + Reduced acceptor (R00476, EC 1.1.99.14). Catalysed by glycolate dehydrogenase FAD-linked subunit: JHX88_01355; glycolate dehydrogenase FAD-binding subunit: glcE; glycolate dehydrogenase iron-sulfur subunit: glcF.
- Glycolate <=> Glyoxylate. Glycolate + NAD+ <=> Glyoxylate + NADH + H+ (R00717, EC 1.1.1.26). Catalysed by glyoxylate reductase: JHX88_09220.
- Fumarate + Acetoacetate <=> 4-Fumarylacetoacetate. Acetoacetate + Fumarate <=> 4-Fumarylacetoacetate + H2O (R01364, EC 3.7.1.2). Catalysed by fumarylacetoacetase: fahA (JHX88_07040).
- (S)-Malate <=> Glyoxylate. (S)-Malate + CoA <=> Acetyl-CoA + H2O + Glyoxylate (R00472, EC 2.3.3.9). Catalysed by malate synthase: JHX88_02870.
- Pyruvate <=> Phosphoenolpyruvate. ATP + Pyruvate <=> ADP + Phosphoenolpyruvate (R00200, EC 2.7.1.40). Catalysed by pyruvate kinase: pyk (JHX88_01755).
- Pyruvate <=> Acetyl-CoA. Pyruvate + CoA + NAD+ <=> Acetyl-CoA + CO2 + NADH + H+ (R00209, EC 1.2.1.104). Catalysed by pyruvate dehydrogenase E1 component subunit alpha: pdhA (JHX88_04360); pyruvate dehydrogenase E1 component subunit beta: JHX88_04355; pyruvate dehydrogenase E1 component: mdeB (JHX88_10855), JHX88_21850; dihydrolipoyl dehydrogenase: lpdA (JHX88_10845), lpdA (JHX88_13600), lpdA (JHX88_14170); pyruvate dehydrogenase E2 component (dihydrolipoyllysine-residue acetyltransferase): JHX88_04350, JHX88_10850.
- Pyruvate + Succinate semialdehyde <=> 2,4-Dihydroxyhept-2-enedioate. Succinate semialdehyde + Pyruvate <=> 2,4-Dihydroxyhept-2-enedioate (R01647, EC 4.1.2.52). Catalysed by 4-hydroxy-2-oxoheptanedioate aldolase: JHX88_04760, JHX88_20555.

Name of this pathway: Microbial metabolism in diverse environments - Paracoccus saliphilus
KEGG pathway psap01120
Class: Pathway map
